One subsystem of AGORA2 Enterococcus faecium UAA722, a genome-scale metabolic model of Enterococcus faecium UAA722, version 2.01: 5 reactions and 8 genes.

- L-dopa + H+ → CO2 + Dopamine in the cytosol. 3-Hydroxy-L-Tyrosine Carboxy-Lyase (EC 4.1.1.28), encoded by 1157460.3.305.peg or 1157460.3.374.peg.
- NAD+ + Prephenate → 3-(4-hydroxyphenyl)pyruvate + CO2 + NADH in the cytosol. prephenate dehydrogenase (EC 1.3.1.12), encoded by 1157460.3.1081_15.peg.
- 2-Oxoglutarate + L-tyrosine ⇌ 3-(4-hydroxyphenyl)pyruvate + L-glutamate in the cytosol. Tyrosine Transaminase (EC 2.6.1.1, 2.6.1.5, 2.6.1.57, 2.6.1.9), encoded by 1157460.3.2093_21.peg or 1157460.3.516_21.peg or 1157460.3.694_21.peg or 1157460.3.837_21.peg.
- NADP+ + Prephenate → 3-(4-hydroxyphenyl)pyruvate + CO2 + NADPH in the cytosol. PrephenateNADP+ oxidoreductase(decarboxylating) (EC 1.3.1.13), encoded by SKE_RS08460.
- H+ + L-tyrosine → CO2 + Tyramine in the cytosol. L-Tyrosine Carboxy-Lyase (EC 4.1.1.25, 4.1.1.28), encoded by 1157460.3.305.peg or 1157460.3.374.peg.

Subsystem: Tyrosine metabolism